Cardiolipin Biosynthesis CL(11:0/i-13:0/i-16:0/22:0) (SMP0614255)

Organism: Rattus norvegicus
Category: Metabolite Pathway / Metabolic
Propagated by homology from SMP0187451

Description:
Cardiolipin (CL) is an important component of the inner mitochondrial membrane where it constitutes about 20% of the total lipid composition. It is essential for the optimal function of numerous enzymes that are involved in mitochondrial energy metabolism (Wikipedia). Cardiolipin biosynthesis occurs mainly in the mitochondria, but there also exists an alternative synthesis route for CDP-diacylglycerol that takes place in the endoplasmic reticulum. This second route may supplement this pathway. All membrane-localized enzymes are coloured dark green in the image. First, dihydroxyacetone phosphate (or glycerone phosphate) from glycolysis is used by the cytosolic enzyme glycerol-3-phosphate dehydrogenase [NAD(+)] to synthesize sn-glycerol 3-phosphate. Second, the mitochondrial outer membrane enzyme glycerol-3-phosphate acyltransferase esterifies an acyl-group to the sn-1 position of sn-glycerol 3-phosphate to form 1-acyl-sn-glycerol 3-phosphate (lysophosphatidic acid or LPA). Third, the enzyme 1-acyl-sn-glycerol-3-phosphate acyltransferase converts LPA into phosphatidic acid (PA or 1,2-diacyl-sn-glycerol 3-phosphate) by esterifying an acyl-group to the sn-2 position of the glycerol backbone. PA is then transferred to the inner mitochondrial membrane to continue cardiolipin synthesis. Fourth, magnesium-dependent phosphatidate cytidylyltransferase catalyzes the conversion of PA into CDP-diacylglycerol. Fifth, CDP-diacylglycerol--glycerol-3-phosphate 3-phosphatidyltransferase synthesizes phosphatidylglycerophosphate (PGP). Sixth, phosphatidylglycerophosphatase and protein-tyrosine phosphatase dephosphorylates PGP to form phosphatidylglycerol (PG). Last, cardiolipin synthase catalyzes the synthesis of cardiolipin by transferring a phosphatidyl group from a second CDP-diacylglycerol to PG. It requires a divalent metal cation cofactor.

References:
PMID 15057822, PMID 22673903, PMID 15489334, PMID 15632090